One subsystem of blankName (saracardoso/Metabolic_Models), a genome-scale metabolic model of Homo sapiens: 47 reactions and 53 genes.

1. MAR04111, EC 1.1.1.42
   H+ + oxalosuccinate → AKG + CO2  (cytosol)
   Genes: IDH1 or IDH2
   Evidence: PMID 16489927, 9866202
   KEGG R00268; MetaNetX MNXR105305

2. MAR04112, EC 1.1.1.42
   H+ + oxalosuccinate → AKG + CO2  (mitochondria)
   Genes: IDH1 or IDH2
   Evidence: PMID 16489927, 9866202
   KEGG R00268; MetaNetX MNXR105305

3. MAR04209, EC 1.2.4.2
   AKG + H+ + thiamin-PP → 3-carboxy-1-hydroxypropyl-ThPP + CO2  (mitochondria)
   Genes: OGDH or DHTKD1 or OGDHL
   Evidence: PMID 10676873, 3207422
   KEGG R00621; MetaNetX MNXR105310 Closed in the default model.

4. MAR06413, EC 1.2.4.2
   3-carboxy-1-hydroxypropyl-ThPP + lipoamide → S-succinyldihydrolipoamide + thiamin-PP  (mitochondria)
   Genes: OGDH or DHTKD1 or OGDHL
   Evidence: PMID 10676873
   KEGG R03316; MetaNetX MNXR105357, MNXR108089 Closed in the default model.

5. MAR06414, EC 2.3.1.61
   CoA + S-succinyldihydrolipoamide ⇌ dihydrolipoamide + succinyl-CoA  (mitochondria)
   Genes: DLST
   Evidence: PMID 8076640, 9620315
   KEGG R02570; MetaNetX MNXR107585, MNXR95656

6. MAR03787, EC 2.8.3.5
   acetoacetate + succinyl-CoA → acetoacetyl-CoA + succinate  (mitochondria)
   Genes: OXCT1 or OXCT2
   Evidence: PMID 8751852
   Rhea 25481, 25480; KEGG R00410; MetaNetX MNXR102148 Closed in the default model.

7. MAR04147, EC 6.2.1.4
   CoA + GTP + succinate ⇌ GDP + Pi + succinyl-CoA  (mitochondria)
   Genes: (SUCLG1 and SUCLG2) or (SUCLA2 and SUCLG1)
   Evidence: PMID 2943604, 3422742, 3956747, 9765291
   Rhea 22123, 22120; KEGG R00432; MetaNetX MNXR104637

8. MAR04152, EC 6.2.1.5
   ADP + Pi + succinyl-CoA ⇌ ATP + CoA + succinate  (mitochondria)
   Genes: (SUCLG1 and SUCLG2) or (SUCLA2 and SUCLG1)
   Evidence: PMID 2943604, 3956747, 9765291
   Rhea 17664, 17661; KEGG R00405; MetaNetX MNXR104635

9. MAR04652, EC 1.3.5.1
   fumarate + ubiquinol ⇌ succinate + ubiquinone  (mitochondria)
   Genes: SDHA and SDHB and SDHC and SDHD
   Evidence: PMID 2843227
   KEGG R02164; MetaNetX MNXR107340

10. MAR08743, EC 1.3.5.1
   FADH2 + fumarate ⇌ FAD + succinate  (mitochondria)
   Genes: SDHA and SDHB and SDHC and SDHD
   KEGG R00408; MetaNetX MNXR99636

11. MAR05297, EC 1.2.4.2
   AKG + CoA + NAD+ → CO2 + NADH + succinyl-CoA  (mitochondria)
   Genes: DLD and OGDH and DLST
   Evidence: PMID 18004749, 18206986, 3207422
   KEGG R08549; MetaNetX MNXR95655

12. MAR06411, EC 1.2.4.2
   AKG + H+ + lipoamide → CO2 + S-succinyldihydrolipoamide  (mitochondria)
   Genes: OGDH or DHTKD1 or OGDHL
   Evidence: PMID 10676873
   KEGG R01700; MetaNetX MNXR107130, MNXR95657

13. MAR04113, EC 1.1.1.42
   H+ + oxalosuccinate → AKG + CO2  (peroxisome)
   Genes: IDH1 or IDH2
   Evidence: PMID 16489927, 9866202
   KEGG R00268; MetaNetX MNXR105305

14. MAR04149, EC 2.3.3.8
   ATP + citrate + CoA → acetyl-CoA + ADP + OAA + Pi  (cytosol)
   Genes: ACLY
   Evidence: PMID 1371749, 7417478
   Rhea 21162, 21160; KEGG R00352; MetaNetX MNXR95268

15. MAR04139, EC 1.1.1.37
   H+ + NADH + OAA → malate + NAD+  (cytosol)
   Genes: MDH1 or MDH1B
   Evidence: PMID 6625603, 7305925
   KEGG R00342; MetaNetX MNXR101439 Closed in the default model.

16. MAR04408, EC 4.2.1.2
   fumarate + H2O ⇌ malate  (cytosol)
   Genes: FH
   Evidence: PMID 7287666
   KEGG R01082; MetaNetX MNXR99705

17. MAR04410, EC 4.2.1.2
   fumarate + H2O ⇌ malate  (mitochondria)
   Genes: FH
   Evidence: PMID 7287666
   KEGG R01082; MetaNetX MNXR99705

18. MAR04141, EC 1.1.1.37
   H+ + NADH + OAA ⇌ malate + NAD+  (mitochondria)
   Genes: MDH2
   Evidence: PMID 6625603, 7305925
   Rhea 21435, 21432; KEGG R00342; MetaNetX MNXR101439

19. MAR04454, EC 4.2.1.3
   citrate ⇌ isocitrate  (cytosol)
   Genes: ACO1 or IREB2
   Evidence: PMID 15263083, 16511074
   KEGG R01324; MetaNetX MNXR95384

20. MAR00710, EC 1.1.1.42
   isocitrate + NADP+ → AKG + CO2 + NADPH  (cytosol)
   Genes: IDH1 or IDH2
   Evidence: PMID 10521434, 15173171
   KEGG R00267; MetaNetX MNXR100781

21. MAR04585, EC 1.1.1.42
   H+ + NADPH + oxalosuccinate ⇌ isocitrate + NADP+  (cytosol)
   Genes: IDH1 or IDH2
   Evidence: PMID 10521434, 16489927, 9866202
   KEGG R01899; MetaNetX MNXR105340

22. MAR04458, EC 4.2.1.3
   cis-aconitate + H2O ⇌ citrate  (mitochondria)
   Genes: ACO2 or ACO1
   Evidence: PMID 15263083, 16511074
   Rhea 10231, 10228; KEGG R01325; MetaNetX MNXR105321, MNXR95386

23. MAR04145, EC 2.3.3.1, 2.3.3.3
   citrate + CoA + H+ ⇌ acetyl-CoA + H2O + OAA  (mitochondria)
   Genes: CS
   Evidence: PMID 12549038
   Rhea 16848, 16845; KEGG R00351; MetaNetX MNXR96920

24. MAR04456, EC 4.2.1.3
   citrate ⇌ isocitrate  (mitochondria)
   Genes: ACO2 or ACO1
   Evidence: PMID 15263083, 16511074
   KEGG R01324; MetaNetX MNXR95384

25. MAR03957, EC 1.1.1.41
   isocitrate + NAD+ → AKG + CO2 + NADH  (mitochondria)
   Genes: IDH3G or IDH3B or IDH3A
   KEGG R00709; MetaNetX MNXR100782

26. MAR03958, EC 1.1.1.42
   isocitrate + NADP+ → AKG + CO2 + NADPH  (mitochondria)
   Genes: IDH1 or IDH2
   KEGG R00267; MetaNetX MNXR100781

27. MAR04586, EC 1.1.1.42
   H+ + NADPH + oxalosuccinate ⇌ isocitrate + NADP+  (mitochondria)
   Genes: IDH1 or IDH2
   Evidence: PMID 10521434, 16489927, 9866202
   KEGG R01899; MetaNetX MNXR105340

28. MAR04588, EC 1.1.1.42
   H+ + NADH + oxalosuccinate ⇌ isocitrate + NAD+  (mitochondria)
   Genes: IDH1 or IDH2
   Evidence: PMID 10521434, 16489927, 18484410, 9866202
   MetaNetX MNXR105341

29. MAR04589, EC 4.2.1.3
   cis-aconitate + H2O ⇌ isocitrate  (mitochondria)
   Genes: ACO2 or ACO1
   Evidence: PMID 15263083, 16511074
   KEGG R01900; MetaNetX MNXR105342, MNXR95387

30. MAR05294, EC 4.1.-.-
   citrate → acetate + OAA  (mitochondria)
   Genes: CLYBL
   Evidence: PMID 11741334
   Rhea 10761, 10760; KEGG R00362; MetaNetX MNXR96731

31. MAR04465, EC 1.1.1.79, 1.1.1.81
   H+ + hydroxypyruvate + NADPH → glycerate + NADP+  (cytosol)
   Genes: GRHPR
   Evidence: PMID 2689175, 4835376, 8120891, 9463747
   KEGG R01392; MetaNetX MNXR100336

32. MAR08781
   ATP + glycerate → 2-phospho-D-glycerate + ADP + H+  (cytosol)
   KEGG R08572; MetaNetX MNXR100329 Closed in the default model.

33. MAR04587, EC 1.1.1.42
   H+ + NADPH + oxalosuccinate ⇌ isocitrate + NADP+  (peroxisome)
   Genes: IDH1 or IDH2
   Evidence: PMID 10521434, 16489927, 9866202
   KEGG R01899; MetaNetX MNXR105340

34. MAR07706, EC 1.1.3.15
   glycolate + O2 → glyoxalate + H2O2  (peroxisome)
   Genes: HAO1 or HAO2
   KEGG R00475; MetaNetX MNXR100338 Closed in the default model.

35. MAR07704, EC 1.1.3.15
   glyoxalate + H2O + O2 → H+ + H2O2 + oxalate  (peroxisome)
   Genes: HAO1 or HAO2
   KEGG R00466; MetaNetX MNXR100305 Closed in the default model.

36. MAR08772, EC 2.7.1.3
   ATP + D-xylulose → ADP + D-xylulose-1-phosphate + H+  (cytosol)
   Genes: KHK
   MetaNetX MNXR100937

37. MAR08773, EC 4.1.2.13
   D-xylulose-1-phosphate ⇌ DHAP + glycolaldehyde  (cytosol)
   Genes: ALDOC or ALDOB or ALDOA or LOC112694756
   KEGG R01785; MetaNetX MNXR99465

38. MAR08775, EC 1.2.1.4, 1.2.1.5
   glycolaldehyde + H2O + NAD+ → glycolate + 2 H+ + NADH  (cytosol)
   Genes: ALDH3B1 or ALDH3A2 or ALDH3A1 or ALDH3B2 or ALDH9A1 or ALDH7A1 or ALDH1A3
   Rhea 20002, 20001; KEGG R01333; MetaNetX MNXR100065

39. MAR08774
   H+ + hydroxypyruvate → CO2 + glycolaldehyde  (cytosol)
   KEGG R01393; MetaNetX MNXR100700 Closed in the default model.

40. MAR08777
   H+ + hydroxypyruvate → CO2 + glycolaldehyde  (mitochondria)
   KEGG R01393; MetaNetX MNXR100700 Closed in the default model.

41. MAR08778, EC 1.2.1.3
   glycolaldehyde + H2O + NAD+ → glycolate + 2 H+ + NADH  (mitochondria)
   Genes: ALDH3A2 or ALDH2 or ALDH1B1 or ALDH9A1 or ALDH7A1
   Rhea 20002, 20001; KEGG R01333; MetaNetX MNXR100064 Closed in the default model.

42. MAR08779
   glyoxalate + H+ + NADPH → glycolate + NADP+  (mitochondria)
   Genes: GRHPR
   KEGG R00465; MetaNetX MNXR100332

43. MAR08780, EC 1.1.1.27
   glyoxalate + H2O + NAD+ → 2 H+ + NADH + oxalate  (cytosol)
   Genes: LDHB or UEVLD or LDHC or LDHAL6A or LDHD or LDHAL6B
   MetaNetX MNXR100304

44. MAR08782, EC 1.1.1.79, 1.1.1.81
   H+ + hydroxypyruvate + NADH → glycerate + NAD+  (cytosol)
   Genes: GRHPR
   KEGG R01388; MetaNetX MNXR100325, MNXR100701

45. Hydroxypyruvate Reductase (NADH), EC 1.1.1.27
   3 H+ + 2 hydroxypyruvate + NADH → NAD+ + 2 (S)-Glycerate  (cytosol)
   Genes: (LDHB and LDHA) or LDHB or LDHA or LDHC or LDHAL6A or LDHD or LDHAL6B
   Evidence: PMID 14635115, 5635456
   MetaNetX MNXR100701

46. Malate Dehydrogenase, Peroxisomal
   NAD+ + malate ⇌ H+ + NADH + OAA  (peroxisome)
   Evidence: PMID 17173541
   MetaNetX MNXR101439

47. Citrate Lyase, EC 4.1.3.6
   citrate → acetate + OAA  (cytosol)
   Genes: CLYBL
   Evidence: PMID 11741334
   Rhea 10761, 10760; MetaNetX MNXR96731

Subsystem: Tricarboxylic acid cycle and glyoxylate/dicarboxylate metabolism